Alanine, aspartate and glutamate metabolism in Phocaeicola vulgatus
Subsystem of 821.0 (lanl/friendlyNets), a genome-scale metabolic model of Phocaeicola vulgatus. It holds 20 reactions and 36 genes.
The model file names no subsystems; reactions are grouped by the subsystem or pathway that their identifiers have in BiGG, VMH, KEGG or MetaCyc, so a group may be only a fragment of its pathway.

- H2O + 2 ATP + CO2 + NH3 → 2 ADP + Phosphate + 3 H+ + Carbamoylphosphate in the cytosol. Carbon-dioxide:ammonia ligase (ADP-forming,carbamate-phosphorylating) (EC 6.3.4.16, 6.3.4.16-), encoded by QQY36909.1.
- H2O + NAD + L-Alanine ⇌ NADH + NH3 + Pyruvate + H+ in the cytosol. L-Alanine:NAD+ oxidoreductase (deaminating) (EC 1.4.1.1), encoded by QQY40284.1.
- 2-Oxoglutarate + L-Alanine ⇌ Pyruvate + L-Glutamate in the cytosol. L-Alanine:2-oxoglutarate aminotransferase (EC 2.6.1.2), encoded by QQY40237.1.
- L-Glutamine + D-fructose-6-phosphate ⇌ D-Glucosamine phosphate + L-Glutamate in the cytosol. L-glutamine:D-fructose-6-phosphate isomerase (deaminating) (EC 2.6.1.16), encoded by QQY40111.1.
- H2O + NAD + L-Glutamate ⇌ NADH + NH3 + 2-Oxoglutarate + H+ in the cytosol. L-Glutamate:NAD+ oxidoreductase (deaminating) (EC 1.4.1.2, 1.4.1.3, 1.4.1.4), encoded by QQY39709.1 or QQY39714.1.
- H2O + NADP + L-Glutamate ⇌ NADPH + NH3 + 2-Oxoglutarate + H+ in the cytosol. L-Glutamate:NADP+ oxidoreductase (deaminating) (EC 1.4.1.3, 1.4.1.4), encoded by QQY39598.1 or QQY37400.1 or QQY37446.1 or QQY38881.1 or QQY37373.1 or QQY40104.1 or QQY39274.1 or QQY40103.1 or QQY39714.1.
- 2-Oxoglutarate + L-Aspartate ⇌ L-Glutamate + Oxaloacetate in the cytosol. L-Aspartate:2-oxoglutarate aminotransferase (EC 2.6.1.1), encoded by QQY38722.1 or QQY39796.1 or QQY38095.1 or QQY38095.1.
- ATP + NH3 + L-Glutamate → ADP + Phosphate + L-Glutamine + H+ in the cytosol. L-Glutamate:ammonia ligase (ADP-forming) (EC 6.3.1.2), encoded by QQY36750.1 or QQY36715.1 or QQY40110.1.
- L-Glutamine + H2O + ATP + L-Aspartate → L-Asparagine + PPi + AMP + L-Glutamate + 2 H+ in the cytosol. L-aspartate:L-glutamine amido-ligase (AMP-forming) (EC 6.3.5.4), encoded by QQY40102.1.
- L-Glutamate + H+ → GABA + CO2 in the cytosol. L-glutamate 1-carboxy-lyase (4-aminobutanoate-forming) (EC 4.1.1.15), encoded by QQY40211.1.
- NADP + 2 L-Glutamate ⇌ NADPH + 2-Oxoglutarate + L-Glutamine + H+ in the cytosol. L-Glutamate:NADP+ oxidoreductase (transaminating) (EC 1.4.1.13), encoded by QQY40103.1 and (QQY39598.1 or QQY37400.1 or QQY37446.1 or QQY38881.1 or QQY37373.1 or QQY40104.1 or QQY39274.1).
- H2O + L-Glutamine → NH3 + L-Glutamate in the cytosol. L-Glutamine amidohydrolase (EC 3.5.1.2, 3.5.1.38, 6.3.5.4), encoded by QQY40114.1 or QQY39573.1 or QQY37822.1 or QQY40113.1 or QQY39202.1 or QQY40210.1.
- 2 H2O + NADP + 1-Pyrroline-5-carboxylate ⇌ NADPH + L-Glutamate + H+ in the cytosol. (S)-1-pyrroline-5-carboxylate:NADP+ oxidoreductase (EC 1.5.1.12), encoded by QQY36694.1.
- H2O + L-Asparagine → NH3 + L-Aspartate in the cytosol. L-Asparagine amidohydrolase (EC 3.5.1.1, 3.5.1.38), encoded by QQY40024.1 or QQY37422.1.
- O2 + H2O + L-Aspartate → NH3 + H2O2 + Oxaloacetate in the cytosol. L-Aspartic acid:oxygen oxidoreductase (deaminating) (EC 1.4.3.16, 1.4.3.2), encoded by QQY38925.1.
- ATP + NH3 + L-Aspartate → PPi + AMP + 2 H+ + L-Asparagine in the cytosol. L-Aspartate:ammonia ligase (AMP-forming) (EC 6.3.1.1, 6.3.5.4), encoded by QQY39973.1.
- Citrulline + ATP + L-Aspartate → PPi + AMP + 2 H+ + L-Argininosuccinate in the cytosol. L-Citrulline:L-aspartate ligase (AMP-forming) (EC 6.3.4.5), encoded by QQY39414.1.
- L-Argininosuccinate ⇌ L-Arginine + Fumarate in the cytosol. 2-(Nomega-L-arginino)succinate arginine-lyase (fumarate-forming) (EC 4.3.2.1), encoded by QQY38694.1.
- L-Aspartate ⇌ NH3 + Fumarate in the cytosol. L-Aspartate ammonia-lyase (EC 3.5.1.38, 4.3.1.1), encoded by QQY40226.1.
- L-Alanine + Glyoxalate → Pyruvate + Glycine in the cytosol. L-Alanine:glyoxylate aminotransferase (EC 2.6.1.44), no gene assigned.